AGORA2 Campylobacter jejuni subsp jejuni 1997 1: Thiamine metabolism
Organism: Campylobacter jejuni subsp jejuni 1997 1
10 reactions and 14 genes.

1. 4-amino-5-hydroxymethyl-2-methylpyrimidine synthetase
   5-amino-1-(5-phospho-D-ribosyl)imidazole + Water -> 4-Amino-5-hydroxymethyl-2-methylpyrimidine + glycolaldehyde + 0.5 O2 + hydrogenphosphate  (cytosol)
   Genes: CJE16_RS03900
   MetaNetX MNXR80464

2. hydroxymethylpyrimidine kinase (ATP), EC 2.7.1.49
   4-Amino-5-hydroxymethyl-2-methylpyrimidine + ATP -> 4-Amino-2-methyl-5-phosphomethylpyrimidine + ADP + proton  (cytosol)
   Genes: CJE16_RS02915
   MetaNetX MNXR2985

3. phosphomethylpyrimidine kinase, EC 2.7.4.7
   4-Amino-2-methyl-5-phosphomethylpyrimidine + ATP -> 2-Methyl-4-amino-5-hydroxymethylpyrimidine diphosphate + ADP  (cytosol)
   Genes: 889221.3.1102_18.peg
   MetaNetX MNXR69768

4. thiamine-phosphate diphosphorylase, EC 2.5.1.3
   2-Methyl-4-amino-5-hydroxymethylpyrimidine diphosphate + 4-Methyl-5-(2-phosphoethyl)-thiazole + proton -> Diphosphate + Thiamin monophosphate  (cytosol)
   Genes: CJE16_RS02920
   MetaNetX MNXR55960

5. thiamine-phosphate kinase, EC 2.7.4.16
   ATP + Thiamin monophosphate -> ADP + Thiamine diphosphate  (cytosol)
   Genes: WP_002867254.1 or CJE16_RS05440

6. Thiamine-phosphate diphosphorylase
   2-Methyl-4-amino-5-hydroxymethylpyrimidine diphosphate + 4-Methyl-5-[2-(phosphonooxy)ethyl]-1,3-thiazole-2-carboxylate + 2 proton <-> Carbon dioxide + Diphosphate + Thiamin monophosphate  (cytosol)
   Genes: 889221.3.1058_5.peg or 889221.3.1101_5.peg

7. 4-amino-2-methyl-5-phosphomethylpyrimidine synthetase
   5-amino-1-(5-phospho-D-ribosyl)imidazole + Water + Nicotinamide adenine dinucleotide -> 4-Amino-2-methyl-5-phosphomethylpyrimidine + 2 Formate + 3 proton + Nicotinamide adenine dinucleotide - reduced  (cytosol)
   MetaNetX MNXR68362

8. 4-amino-2-methyl-5-phosphomethylpyrimidine synthetase
   5-amino-1-(5-phospho-D-ribosyl)imidazole + S-Adenosyl-L-methionine -> 4-Amino-2-methyl-5-phosphomethylpyrimidine + carbon monoxide + 5-Deoxyadenosine + Formate + 2 proton + L-methionine  (cytosol)
   Genes: 889221.3.908_16.peg

9. Thiazole synthase
   1-deoxy-D-xylulose 5-phosphate + Iminoglycine + Thiocarboxy-[ThiS protein] <-> 2-[(2R,5Z)-2-Carboxy-4-methylthiazol-5(2H)-ylidene]ethyl phosphate + 2 Water + proton + [ThiS protein]  (cytosol)
   Genes: 889221.3.1060.peg

10. thiazole phosphate synthesis
   ATP + L-cysteine + 1-deoxy-D-xylulose 5-phosphate + L-tyrosine -> 4-Hydroxy-benzyl alcohol + 4-Methyl-5-(2-phosphoethyl)-thiazole + L-alanine + AMP + Carbon dioxide + Water + proton + Diphosphate  (cytosol)
   Genes: CJE16_RS03105 and CJE16_RS03095 and unknown gene and CJE16_RS06510 and unknown gene and CJE16_RS03100
   MetaNetX MNXR69971

Genes: CJE16_RS03900, 889221.3.908_16.peg, 889221.3.1060.peg, CJE16_RS02915, 889221.3.1102_18.peg, CJE16_RS03105, CJE16_RS03095, CJE16_RS06510, CJE16_RS03100, WP_002867254.1, CJE16_RS05440, CJE16_RS02920, 889221.3.1058_5.peg, 889221.3.1101_5.peg